Leucine Biosynthesis (SMP0644384)

Organism: Helicobacter pullorum MIT 98-5489
Category: Metabolite Pathway / Metabolic
Propagated by homology from SMP0000831

Summary
Leucine biosynthesis involves a five-step conversion process starting with the valine precursor 2-keto-isovalerate interacting with acetyl-CoA and water through a 2-isopropylmalate synthase resulting in Coenzyme A, hydrogen Ion and 2-isopropylmalic acid. The latter compound reacts with isopropylmalate isomerase which dehydrates the compound resulting in a Isopropylmaleate. This compound reacts with water through a isopropylmalate isomerase resulting in 3-isopropylmalate. This compound interacts with a NAD-driven D-malate / 3-isopropylmalate dehydrogenase results in 2-isopropyl-3-oxosuccinate. This compound interacts spontaneously with hydrogen resulting in the release of carbon dioxide and ketoleucine. Ketoleucine interacts in a reversible reaction with L-glutamic acid through a branched-chain amino-acid aminotransferase resulting in Oxoglutaric acid and L-leucine. L-leucine can then be exported outside the cytoplasm through a transporter: L-amino acid efflux transporter. In the final step, ketoleucine can be catalyzed to form L-leucine by branched-chain amino-acid aminotransferase (IlvE) and tyrosine aminotransferase (TryB). L-Glutamic acid can also be transformed into oxoglutaric acid by these two enzymes. Tyrosine aminotransferase can be suppressed by lecuine, and inhibited by 2-keto-isovarlerate and its end product, tyrosine. 2-ketoisocaproate can not be introduced if 2-keto-isovarlerate inhibit TyrB and IlvE is absent.